Vitamin B12 metabolism in Acinetobacter junii SH205
Subsystem of AGORA 1.03 Acinetobacter junii SH205, a genome-scale metabolic model of Acinetobacter junii SH205. It holds 11 reactions and 5 genes.

1. Cobinamide adenyltransferase, EC 2.5.1.17
   ATP + Cobinamide + H+ <=> Adenosyl cobinamide + triphosphate(5-)  (cytosol)
   Genes: 575587.3.peg.632

2. Adenosyl cobinamide kinase, EC 2.7.1.156
   Adenosyl cobinamide + ATP => Adenosyl cobinamide phosphate + ADP + H+  (cytosol)
   Genes: 575587.3.peg.920

3. Adenosyl cobinamide phosphate guanyltransferase, EC 2.7.7.62
   Adenosyl cobinamide phosphate + GTP + H+ => Adenosine-GDP-cobinamide + Diphosphate  (cytosol)
   Genes: 575587.3.peg.920

4. Adenosylcobalamin 5-phosphate synthase, EC 2.7.8.26
   Adenosine-GDP-cobinamide + N1-(alpha-D-ribosyl)-5,6-dimethylbenzimidazole => Adenosylcobalamin + GMP + H+  (cytosol)
   Genes: 575587.3.peg.917

5. cob(I)alamin adenosyltransferase, EC 2.5.1.17
   ATP + Cob(I)alamin + H+ <=> Adenosylcobalamin + triphosphate(5-)  (cytosol)
   Genes: 575587.3.peg.632

6. Adenosyl cobinamide kinase (GTP)
   Adenosyl cobinamide + GTP => Adenosyl cobinamide phosphate + GDP + H+  (cytosol)
   Genes: 575587.3.peg.920

7. cob(I)yrinic acid a,c-diamide adenosyltransferase, EC 2.5.1.17
   ATP + Cob(I)yrinate a,c diamide + H+ => Adenosyl cobyrinate diamide + triphosphate(5-)  (cytosol)
   Genes: 575587.3.peg.632

8. alpha-ribazole 5-phosphate phosphatase, EC 3.1.3.73
   N1-(5-Phospho-alpha-D-ribosyl)-5,6-dimethylbenzimidazole + H2O => phosphate + N1-(alpha-D-ribosyl)-5,6-dimethylbenzimidazole  (cytosol)
   Genes: 575587.3.peg.918

9. uroporphyrinogen methyltransferase, EC 2.1.1.107
   2 S-Adenosyl-L-methionine + Uroporphyrinogen III => 2 S-Adenosyl-L-homocysteine + dihydrosirohydrochlorin + H+  (cytosol)
   Genes: 575587.3.peg.108

10. sirohydrochlorin dehydrogenase (NAD), EC 1.3.1.76
   dihydrosirohydrochlorin + NAD+ => H+ + NADH + sirohydrochlorin  (cytosol)
   Genes: 575587.3.peg.108 or 575587.3.peg.108

11. sirohydrochlorin ferrochelatase, EC 4.99.1.4
   Fe2+ + sirohydrochlorin => 3 H+ + Siroheme  (cytosol)
   Genes: 575587.3.peg.108

Genes: 575587.3.peg.920, 575587.3.peg.917, 575587.3.peg.632, 575587.3.peg.918, 575587.3.peg.108